Pyrimidine metabolism in an organism or community that the file does not name
Subsystem of Aphanizomenon_flos-aquae_NIES-81_net_KBase_model (jackmeersman/ComputationalBiologyResearch), a genome-scale metabolic model of an organism or community that the file does not name. It holds 37 reactions and 36 genes.
The model file names no subsystems; reactions are grouped by the subsystem or pathway that their identifiers have in BiGG, VMH, KEGG or MetaCyc, so a group may be only a fragment of its pathway.

1. ATP:CMP phosphotransferase (rxn00364_c0), EC 2.7.4.14, 2.7.4.25
   ATP + CMP + H+ ⇌ ADP + CDP  (cytosol_0)
   Genes: kb|g.215706.CDS.5460

2. ATP CDP phosphotransferase (rxn00409_c0), EC 2.7.4.6
   ATP + CDP ⇌ ADP + CTP  (cytosol_0)
   Genes: kb|g.215706.CDS.1149

3. UTP:ammonia ligase(ADP-forming) (rxn00410_c0), EC 6.3.4.2
   ATP + NH3 + UTP ⇌ ADP + Phosphate + CTP + 2 H+  (cytosol_0)
   Genes: ((kb|g.215706.CDS.1126)) or ((kb|g.215706.CDS.3035))

4. CTP aminohydrolase (rxn00407_c0), EC 3.5.4.13
   H2O + CTP + H+ → NH3 + UTP  (cytosol_0)
   Genes: kb|g.215706.CDS.5187

5. UTP L glutamine amido ligase ADP forming (rxn00412_c0), EC 6.3.4.2
   H2O + ATP + L-Glutamine + UTP → ADP + Phosphate + L-Glutamate + CTP + 2 H+  (cytosol_0)
   Genes: ((kb|g.215706.CDS.1126)) or ((kb|g.215706.CDS.3035))

6. UTP:cytidine 5'-phosphotransferase (rxn00368_c0), EC 2.7.1.48
   UTP + Cytidine ⇌ UDP + CMP + H+  (cytosol_0)
   Genes: kb|g.215706.CDS.522

7. ATP UDP phosphotransferase (rxn00117_c0), EC 2.7.4.6
   ATP + UDP ⇌ ADP + UTP  (cytosol_0)
   Genes: kb|g.215706.CDS.1149

8. Orotidine 5 phosphate diphosphate phospho alpha D ribosyl transferase (rxn01362_c0), EC 2.4.2.10
   PRPP + Orotate → PPi + H+ + Orotidylic acid  (cytosol_0)
   Genes: ((kb|g.215706.CDS.4474 or kb|g.215706.CDS.3997)) or ((kb|g.215706.CDS.24))

9. orotidine 5 phosphate carboxy lyase UMP forming (rxn00710_c0), EC 4.1.1.23
   H+ + Orotidylic acid → CO2 + UMP  (cytosol_0)
   Genes: kb|g.215706.CDS.833 or kb|g.215706.CDS.3997

10. GTP:uridine 5'-phosphotransferase (rxn00713_c0), EC 2.7.1.48
   GTP + Uridine ⇌ GDP + H+ + UMP  (cytosol_0)
   Genes: kb|g.215706.CDS.522

11. ATP UMP phosphotransferase (rxn00119_c0), EC 2.7.4.14, 2.7.4.22, 2.7.4.4
   ATP + H+ + UMP ⇌ ADP + UDP  (cytosol_0)
   Genes: ((kb|g.215706.CDS.3204)) or ((kb|g.215706.CDS.1692 or kb|g.215706.CDS.2207)) or ((kb|g.215706.CDS.2900))

12. ATP:uridine 5'-phosphotransferase (rxn00709_c0), EC 2.7.1.48
   ATP + Uridine ⇌ ADP + H+ + UMP  (cytosol_0)
   Genes: kb|g.215706.CDS.522

13. ITP:uridine 5'-phosphotransferase (rxn00715_c0), EC 2.7.1.48
   ITP + Uridine ⇌ H+ + IDP + UMP  (cytosol_0)
   Genes: kb|g.215706.CDS.522

14. ITP:cytidine 5'-phosphotransferase (rxn00707_c0), EC 2.7.1.48
   ITP + Cytidine ⇌ CMP + H+ + IDP  (cytosol_0)
   Genes: kb|g.215706.CDS.5460

15. (S)-Dihydroorotate amidohydrolase (rxn01465_c0), EC 3.5.2.3
   H2O + S-Dihydroorotate ⇌ H+ + N-Carbamoyl-L-aspartate  (cytosol_0)
   Genes: kb|g.215706.CDS.632 or kb|g.215706.CDS.2641

16. GTP:cytidine 5'-phosphotransferase (rxn00369_c0), EC 2.7.1.-, 2.7.1.48
   GTP + Cytidine ⇌ GDP + CMP + H+  (cytosol_0)
   Genes: kb|g.215706.CDS.522

17. hydrogen carbonate L glutamine amido ligase ADP forming carbamate phosphorylating (rxn00414_c0), EC 6.3.5.5
   H2O + 2 ATP + L-Glutamine + H2CO3 → 2 ADP + Phosphate + L-Glutamate + 2 H+ + Carbamoylphosphate  (cytosol_0)
   Genes: (kb|g.215706.CDS.5592) and (kb|g.215706.CDS.1039)

18. Carbamoyl-phosphate:L-aspartate carbamoyltransferase (rxn01018_c0), EC 2.1.3.2
   L-Aspartate + Carbamoylphosphate → Phosphate + H+ + N-Carbamoyl-L-aspartate  (cytosol_0)
   Genes: kb|g.215706.CDS.5369

19. ATP:cytidine 5'-phosphotransferase (rxn00365_c0), EC 2.7.1.-, 2.7.1.213, 2.7.1.48
   ATP + Cytidine ⇌ ADP + CMP + H+  (cytosol_0)
   Genes: kb|g.215706.CDS.522

20. Deoxycytidine aminohydrolase (rxn01800_c0), EC 3.5.4.14, 3.5.4.5
   H2O + H+ + Deoxycytidine → NH3 + Deoxyuridine  (cytosol_0)
   Genes: kb|g.215706.CDS.1810

21. 5,6-Dihydrouracil amidohydrolase (rxn01626_c0), EC 3.5.2.2
   H2O + Hydrouracil → H+ + 3-Ureidopropanoate  (cytosol_0)
   Genes: kb|g.215706.CDS.5757 or kb|g.215706.CDS.482

22. Cytidine aminohydrolase (rxn01368_c0), EC 3.5.4.5
   H2O + H+ + Cytidine → NH3 + Uridine  (cytosol_0)
   Genes: kb|g.215706.CDS.1810

23. Uridine phosphate alpha D ribosyltransferase (rxn01366_c0), EC 2.4.2.2, 2.4.2.3
   Phosphate + Uridine ⇌ Uracil + Ribose 1-phosphate  (cytosol_0)
   Genes: kb|g.215706.CDS.3548 or kb|g.215706.CDS.2917

24. uracil hydro lyase adding D ribose 5 phosphatepseudouridine 5 phosphate forming (rxn00776_c0), EC 3.2.-.-, 4.2.1.70
   Uracil + ribose-5-phosphate → H2O + Pseudouridine 5'-phosphate  (cytosol_0)
   Genes: ((kb|g.215706.CDS.1781) and (kb|g.215706.CDS.576)) or ((kb|g.215706.CDS.225) and (kb|g.215706.CDS.1982) and (kb|g.215706.CDS.2277) and (kb|g.215706.CDS.774))

25. UMP diphosphate phospho alpha D ribosyltransferase (rxn00711_c0), EC 2.4.2.9
   Uracil + PRPP → PPi + H+ + UMP  (cytosol_0)
   Genes: kb|g.215706.CDS.880

26. 5,6-Dihydrothymine amidohydrolase (rxn02190_c0), EC 3.5.2.2
   H2O + Dihydrothymine → H+ + 3-Ureidoisobutyrate  (cytosol_0)
   Genes: kb|g.215706.CDS.482 or kb|g.215706.CDS.5757

27. ATP:deoxycitidine 5'-phosphotransferase (rxn01220_c0), EC 2.7.1.145, 2.7.1.74
   ATP + Deoxycytidine → H+ + dCMP + ADP  (cytosol_0)
   Genes: unknown gene

28. ATP dCMP phosphotransferase (rxn01219_c0), EC 2.7.4.14, 2.7.4.25
   ATP + H+ + dCMP ⇌ ADP + dCDP  (cytosol_0)
   Genes: kb|g.215706.CDS.5460

29. ATP dCDP phosphotransferase (rxn01673_c0), EC 2.7.4.6
   ATP + dCDP ⇌ ADP + dCTP  (cytosol_0)
   Genes: kb|g.215706.CDS.1149

30. dCTP aminohydrolase (rxn01672_c0), EC 3.5.4.13
   H2O + H+ + dCTP → NH3 + dUTP  (cytosol_0)
   Genes: kb|g.215706.CDS.5187

31. ATP dUDP phosphotransferase (rxn01678_c0), EC 2.7.4.6
   ATP + dUDP ⇌ ADP + dUTP  (cytosol_0)
   Genes: kb|g.215706.CDS.1149

32. dUTP nucleotidohydrolase (rxn01519_c0), EC 3.6.1.19, 3.6.1.23
   H2O + dUTP → PPi + 2 H+ + dUMP  (cytosol_0)
   Genes: kb|g.215706.CDS.5455

33. ATP dUMP phosphotransferase (rxn01517_c0), EC 2.7.4.4, 2.7.4.9
   ATP + H+ + dUMP ⇌ ADP + dUDP  (cytosol_0)
   Genes: ((kb|g.215706.CDS.3204)) or ((kb|g.215706.CDS.2900))

34. 2 Deoxyuridine 5 monophosphate phosphohydrolase (rxn01521_c0), EC 3.1.3.5
   H2O + dUMP → Phosphate + Deoxyuridine  (cytosol_0)
   Genes: kb|g.215706.CDS.1897 or kb|g.215706.CDS.178

35. 5,10-Methylenetetrahydrofolate:dUMP C-methyltransferase (rxn01520_c0), EC 2.1.1.45
   5-10-Methylenetetrahydrofolate + dUMP → dTMP + Dihydrofolate  (cytosol_0)
   Genes: kb|g.215706.CDS.549

36. ATP:dTMP phosphotransferase (rxn01513_c0), EC 2.7.4.12, 2.7.4.13, 2.7.4.9
   ATP + H+ + dTMP ⇌ ADP + dTDP  (cytosol_0)
   Genes: kb|g.215706.CDS.2780

37. ATP dTDP phosphotransferase (rxn01512_c0), EC 2.7.4.6
   ATP + dTDP ⇌ ADP + TTP  (cytosol_0)
   Genes: kb|g.215706.CDS.1149